One subsystem of panMegasphaera_elsdenii (korem-lab/pymgpipe), a genome-scale metabolic model of Megasphaera elsdenii: 12 reactions and 9 genes.

1. 3,4-Dihydroxy-2-butanone-4-phosphate synthase, EC 4.1.99.12
   D-ribulose 5-phosphate(2-) => 3,4-dihydroxy-2-butanone 4-phosphate + Formate + H+  (cytosol)
   Genes: 907.4.505_6.peg

2. riboflavin synthase, EC 2.5.1.78, 2.5.1.9
   4-(1-D-Ribitylamino)-5-aminouracil + 3,4-dihydroxy-2-butanone 4-phosphate => 6,7-Dimethyl-8-(1-D-ribityl)lumazine + 2 H2O + phosphate  (cytosol)
   Genes: 907.4.2090_8.peg

3. riboflavin synthase, EC 2.5.1.9
   2 6,7-Dimethyl-8-(1-D-ribityl)lumazine => 4-(1-D-Ribitylamino)-5-aminouracil + Riboflavin  (cytosol)
   Genes: 907.4.2091_10.peg

4. Riboflavin Kinase, EC 2.7.1.26
   ATP + Riboflavin => ADP + FMN + H+  (cytosol)
   Genes: 907.4.1752_19_17.peg

5. FMN Adenylyltransferase, EC 2.7.7.2
   ATP + FMN + H+ => FAD + Diphosphate  (cytosol)
   Genes: 907.4.1752_19_17.peg

6. diaminohydroxyphosphoribosylaminopryrimidine deaminase (25drapp), EC 3.5.4.26
   2,5-Diamino-6-(ribosylamino)-4-(3H)-pyrimidinone 5-phosphate + H2O + H+ => 5-Amino-6-(5-phosphoribosylamino)uracil + Ammonium  (cytosol)
   Genes: 907.4.2092_2_5.peg

7. 5-amino-6-(5-phosphoribosylamino)uracil reductase, EC 1.1.1.193
   5-Amino-6-(5-phosphoribosylamino)uracil + H+ + NADPH => 5-Amino-6-(5-phosphoribitylamino)uracil + NADP+  (cytosol)
   Genes: 907.4.2092_2_5.peg

8. pyrimidine phosphatase, EC 3.1.3.-, 3.1.3.104
   5-Amino-6-(5-phosphoribitylamino)uracil + H2O => 4-(1-D-Ribitylamino)-5-aminouracil + phosphate  (cytosol)

9. GTP cyclohydrolase II
   GTP + 3 H2O => 2,5-Diamino-6-hydroxy-4-(5-phosphoribosylamino)-pyrimidine + Formate + 2 H+ + Diphosphate  (cytosol)
   Genes: 907.4.505_6.peg

10. diaminohydroxyphosphoribosylaminopyrimidine deaminase
   2,5-Diamino-6-hydroxy-4-(5-phosphoribosylamino)-pyrimidine + H2O + H+ => 5-Amino-6-(5-phosphoribosylamino)uracil + Ammonium  (cytosol)
   Genes: g.28311.CDS.2103 and g.28311.CDS.2103

11. GTP diphosphokinase, EC 2.7.6.5
   ATP + GTP => AMP + Guanosine 3-diphosphate 5-triphosphate + H+  (cytosol)
   Genes: g.28311.CDS.882 or g.28311.CDS.1563

12. 5-Nucleotidase (dTMP), EC 3.1.3.35, 3.1.3.5, 3.1.3.89
   H2O + NMN => phosphate + N-Ribosylnicotinamide  (cytosol)
   Genes: g.28311.CDS.2075

Genes: 907.4.2092_2_5.peg, 907.4.505_6.peg, g.28311.CDS.2103, 907.4.1752_19_17.peg, g.28311.CDS.882, g.28311.CDS.1563, g.28311.CDS.2075, 907.4.2090_8.peg, 907.4.2091_10.peg

Subsystem: Vitamin B2 metabolism